Glycerophospholipid metabolism in Komagataella pastoris
Subsystem of Pichia pastoris (Schwebus/DTU_Biobuilders_2021), a genome-scale metabolic model of Komagataella pastoris. It holds 43 reactions and 23 genes.

- Glycerone phosphate_C3H7O6P + NADH_C21H29N7O14P2 + H+_H -> NAD+_C21H28N7O14P2 + sn-Glycerol 3-phosphate_C3H9O6P in the cytosol. sn-Glycerol-3-phosphate:NAD+ 2-oxidoreductase, encoded by PAS_chr2-2_0111.
- sn-Glycerol 3-phosphate_C3H9O6P + CDP-diacylglycerol_C14H19N3O15P2R2 -> CMP_C9H14N3O8P + Phosphatidylglycerophosphate_C8H14O13P2R2 in the cytosol. CDP-diacylglycerol:sn-glycerol-3-phosphate 3-phosphatidyltransferase, encoded by PAS_chr1-3_0238.
- L-Serine_C3H7NO3 + CDP-diacylglycerol_C14H19N3O15P2R2 <-> CMP_C9H14N3O8P + Phosphatidylserine_C8H12NO10PR2 in the cytosol. CDP-diacylglycerol:L-serine 3-phosphatidyltransferase, encoded by PAS_chr1-1_0420.
- Phosphatidylserine_C8H12NO10PR2 -> CO2_CO2 + Phosphatidylethanolamine_C7H12NO8PR2 in the cytosol. Phsophatidyl-L-serine carboxy-lyase, encoded by PAS_chr1-4_0019.
- S-Adenosyl-L-methionine_C15H22N6O5S + Phosphatidylethanolamine_C7H12NO8PR2 -> S-Adenosyl-L-homocysteine_C14H20N6O5S + Phosphatidyl-N-methylethanolamine_C8H14NO8PR2 in the cytosol. S-Adenosyl-L-methionine:phosphatidylethanolamine N-methyltransferase, encoded by PAS_chr1-4_0093.
- S-Adenosyl-L-methionine_C15H22N6O5S + Phosphatidyl-N-methylethanolamine_C8H14NO8PR2 -> S-Adenosyl-L-homocysteine_C14H20N6O5S + Phosphatidyl-N-dimethylethanolamine_C9H16NO8PR2 in the cytosol. S-Adenosyl-L-methionine:phosphatidylethanolamine N-methyltransferase, encoded by PAS_chr1-4_0093.
- S-Adenosyl-L-methionine_C15H22N6O5S + Phosphatidyl-N-dimethylethanolamine_C9H16NO8PR2 -> S-Adenosyl-L-homocysteine_C14H20N6O5S + Phosphatidylcholine_C10H18NO8PR2 in the cytosol. S-Adenosyl-L-methionine:phosphatidyl-N-methylethanolamine N-methyltransferase, encoded by PAS_chr1-4_0093.
- H2O_H2O + Phosphatidylcholine_C10H18NO8PR2 -> 0.1265 (9Z,12Z,15Z)-Octadecatrienoic acid_C18H30O2 + 0.167 Hexadecanoic acid_C16H32O2 + 0.0305 Octadecanoic acid_C18H36O2 + 0.3415 (9Z)-Octadecenoic acid_C18H34O2 + 0.293 (9Z,12Z)-Octadecadienoic acid_C18H32O2 + 1-Acyl-sn-glycero-3-phosphocholine_C9H20NO7PR + 0.0415 (9Z)-hexadecenoic acid in the cytosol. 1-Acyl-sn-glycero-3-phosphocholine acylhydrolase, encoded by PAS_chr4_0153.
- 0.167 Palmitoyl-CoA_C37H66N7O17P3S + 0.3415 (9Z)-Octadecenoyl-CoA_C39H68N7O17P3S + 0.293 (9Z,12Z)-Octadecadienoyl-CoA_C39H66N7O17P3S + 0.1265 (9Z,12Z,15Z)-Octadecatrienoyl-CoA_C39H64N7O17P3S + 0.0305 Stearoyl-CoA_C39H70N7O17P3S + 1-Acyl-sn-glycero-3-phosphocholine_C9H20NO7PR + 0.0415 (9Z)-hexadecenoyl-CoA -> CoA_C21H36N7O16P3S + Phosphatidylcholine_C10H18NO8PR2 in the cytosol. Acyl-CoA:1-acyl-sn-glycero-3-phosphocholine O-acyltransferase, encoded by PAS_chr3_0271.
- 0.167 Palmitoyl-CoA_C37H66N7O17P3S + 0.3415 (9Z)-Octadecenoyl-CoA_C39H68N7O17P3S + 0.293 (9Z,12Z)-Octadecadienoyl-CoA_C39H66N7O17P3S + 0.1265 (9Z,12Z,15Z)-Octadecatrienoyl-CoA_C39H64N7O17P3S + 0.0305 Stearoyl-CoA_C39H70N7O17P3S + 1-Acyl-sn-glycero-3-phosphoglycerol_C7H14O9PR + 0.0415 (9Z)-hexadecenoyl-CoA <-> CoA_C21H36N7O16P3S + Phosphatidylglycerol_C8H13O10PR2 in the cytosol. acyl-CoA:1-acyl-sn-glycero-3-phosphoglycerol O-acyltransferase, no gene assigned.
- CDP-diacylglycerol_C14H19N3O15P2R2 + Phosphatidylglycerol_C8H13O10PR2 -> CMP_C9H14N3O8P + Cardiolipin_C13H18O17P2R4 in the cytosol. CDP-diacylglycerol:phosphatidylglycerol 3-phosphatidyltransferase, encoded by PAS_chr3_0570.
- H2O_H2O + Cardiolipin_C13H18O17P2R4 -> 0.1265 (9Z,12Z,15Z)-Octadecatrienoic acid_C18H30O2 + 0.167 Hexadecanoic acid_C16H32O2 + 0.0305 Octadecanoic acid_C18H36O2 + 0.3415 (9Z)-Octadecenoic acid_C18H34O2 + 0.293 (9Z,12Z)-Octadecadienoic acid_C18H32O2 + Monolysocardiolipin_C12H19O16P2R3 + 0.0415 (9Z)-hexadecenoic acid in the cytosol. cardiolipin acylhydrolase, encoded by PAS_chr2-1_0786.
- 0.167 Palmitoyl-CoA_C37H66N7O17P3S + 0.3415 (9Z)-Octadecenoyl-CoA_C39H68N7O17P3S + 0.293 (9Z,12Z)-Octadecadienoyl-CoA_C39H66N7O17P3S + 0.1265 (9Z,12Z,15Z)-Octadecatrienoyl-CoA_C39H64N7O17P3S + 0.0305 Stearoyl-CoA_C39H70N7O17P3S + Monolysocardiolipin_C12H19O16P2R3 + 0.0415 (9Z)-hexadecenoyl-CoA -> CoA_C21H36N7O16P3S + Cardiolipin_C13H18O17P2R4 in the cytosol. monolysocardiolipin acyltransferase, encoded by PAS_chr3_0845.
- H2O_H2O + Phosphatidylglycerol_C8H13O10PR2 -> sn-Glycerol 3-phosphate_C3H9O6P + 1,2-Diacyl-sn-glycerol_C5H6O5R2 in the cytosol. Phosphatidylglycerol cholinephosphohydrolase, encoded by PAS_chr4_0700.
- sn-Glycerol 3-phosphate_C3H9O6P + 1-Acyl-sn-glycerol 3-phosphate_C4H8O7PR -> Orthophosphate_H3PO4 + 1-Acyl-sn-glycero-3-phosphoglycerol_C7H14O9PR in the cytosol. 1-acyl-sn-glycero-3-phosphoglycerol O-acyltransferase, no gene assigned.
- 1,2-Diacyl-sn-glycerol_C5H6O5R2 + CDP-ethanolamine_C11H20N4O11P2 -> CMP_C9H14N3O8P + Phosphatidylethanolamine_C7H12NO8PR2 in the cytosol. CDPethanolamine:1,2-diacylglycerol ethanolaminephosphotransferase, encoded by PAS_chr2-2_0357.
- H2O_H2O + Phosphatidylethanolamine_C7H12NO8PR2 -> 0.1265 (9Z,12Z,15Z)-Octadecatrienoic acid_C18H30O2 + 0.167 Hexadecanoic acid_C16H32O2 + 0.0305 Octadecanoic acid_C18H36O2 + 0.3415 (9Z)-Octadecenoic acid_C18H34O2 + 0.293 (9Z,12Z)-Octadecadienoic acid_C18H32O2 + 1-Acyl-sn-glycero-3-phosphoethanolamine_C6H13NO7PR + 0.0415 (9Z)-hexadecenoic acid in the cytosol. Phosphatidylethanolamine 2-acylhydrolase, encoded by PAS_chr4_0153.
- 0.167 Palmitoyl-CoA_C37H66N7O17P3S + 0.3415 (9Z)-Octadecenoyl-CoA_C39H68N7O17P3S + 0.293 (9Z,12Z)-Octadecadienoyl-CoA_C39H66N7O17P3S + 0.1265 (9Z,12Z,15Z)-Octadecatrienoyl-CoA_C39H64N7O17P3S + 0.0305 Stearoyl-CoA_C39H70N7O17P3S + 1-Acyl-sn-glycero-3-phosphoethanolamine_C6H13NO7PR + 0.0415 (9Z)-hexadecenoyl-CoA -> CoA_C21H36N7O16P3S + Phosphatidylethanolamine_C7H12NO8PR2 in the cytosol. Acyl-CoA:1-acyl-sn-glycero-3-phosphoethanolamine O-acyltransferase, encoded by PAS_chr3_0271.
- H2O_H2O + Phosphatidylethanolamine_C7H12NO8PR2 -> Ethanolamine phosphate_C2H8NO4P + 1,2-Diacyl-sn-glycerol_C5H6O5R2 in the cytosol. Phosphatidylethanolamine ethanolaminephosphohydrolase, encoded by PAS_chr4_0700.
- CTP_C9H16N3O14P3 + Ethanolamine phosphate_C2H8NO4P -> Diphosphate_P2H4O7 + CDP-ethanolamine_C11H20N4O11P2 in the cytosol. CTP:ethanolamine-phosphate cytidylyltransferase, encoded by PAS_chr4_0408.
- CTP_C9H16N3O14P3 + 1,2-Diacyl-sn-glycerol 3-phosphate_C5H7O8PR2 <-> Diphosphate_P2H4O7 + CDP-diacylglycerol_C14H19N3O15P2R2 in the cytosol. CTP:phosphatidate cytidyltransferase, encoded by PAS_chr2-2_0044.
- 1,2-Diacyl-sn-glycerol_C5H6O5R2 + CDP-choline_C14H26N4O11P2 -> CMP_C9H14N3O8P + Phosphatidylcholine_C10H18NO8PR2 in the cytosol. CDP-choline:1,2-diacyl-sn-glycerol cholinephosphotransferase, no gene assigned.
- H2O_H2O + Phosphatidylcholine_C10H18NO8PR2 -> 1,2-Diacyl-sn-glycerol_C5H6O5R2 + Choline phosphate_C5H15NO4P in the cytosol. Phosphatidylcholine cholinephosphohydrolase, encoded by PAS_chr4_0700.
- H2O_H2O + 1-Phosphatidyl-D-myo-inositol_C11H17O13PR2 <-> 1,2-Diacyl-sn-glycerol_C5H6O5R2 + Inositol 1-phosphate_C6H13O9P in the cytosol. 1-Phosphatidyl-D-myo-inositol inositolphosphohydrolase, encoded by PAS_chr4_0700.
- S-Adenosyl-L-methionine_C15H22N6O5S + 1,2-Diacyl-sn-glycerol_C5H6O5R2 -> 5'-Methylthioadenosine_C11H15N5O3S + Diacylglycerylhomoserine_C9H13NO7R2 in the cytosol. S-adenosyl-L-methionine:1,2-diacyl-sn-glycerol 3-amino-3-carboxypropyltransferase, encoded by PAS_chr2-2_0286.
- CTP_C9H16N3O14P3 + Choline phosphate_C5H15NO4P -> Diphosphate_P2H4O7 + CDP-choline_C14H26N4O11P2 in the cytosol. CTP:choline-phosphate cytidylyltransferase, encoded by PAS_chr2-2_0401.
- H2O_H2O + Phosphatidylcholine_C10H18NO8PR2 -> Choline_C5H14NO + 1,2-Diacyl-sn-glycerol 3-phosphate_C5H7O8PR2 in the cytosol. Phosphatidylcholine phosphatidohydrolase, encoded by PAS_chr3_0646.
- ATP_C10H16N5O13P3 + Choline_C5H14NO -> ADP_C10H15N5O10P2 + Choline phosphate_C5H15NO4P in the cytosol. ATP:choline phosphotransferase, encoded by PAS_chr1-4_0390.
- H2O_H2O + 1,2-Diacyl-sn-glycerol 3-phosphate_C5H7O8PR2 -> Orthophosphate_H3PO4 + 1,2-Diacyl-sn-glycerol_C5H6O5R2 in the cytosol. 1,2-Diacyl-sn-glycerol 3-phosphate phosphohydrolase, no gene assigned.
- H2O_H2O + Phosphatidylethanolamine_C7H12NO8PR2 -> Ethanolamine_C2H7NO + 1,2-Diacyl-sn-glycerol 3-phosphate_C5H7O8PR2 in the cytosol. Phosphatidylethanolamine phosphatidohydrolase, encoded by PAS_chr3_0646.
- ATP_C10H16N5O13P3 + Ethanolamine_C2H7NO -> ADP_C10H15N5O10P2 + Ethanolamine phosphate_C2H8NO4P in the cytosol. ATP:ethanolamine O-phosphotransferase, encoded by PAS_chr1-4_0390.
- H2O_H2O + 1-Acyl-sn-glycero-3-phosphoethanolamine_C6H13NO7PR -> 0.1265 (9Z,12Z,15Z)-Octadecatrienoic acid_C18H30O2 + 0.167 Hexadecanoic acid_C16H32O2 + 0.0305 Octadecanoic acid_C18H36O2 + 0.3415 (9Z)-Octadecenoic acid_C18H34O2 + 0.293 (9Z,12Z)-Octadecadienoic acid_C18H32O2 + sn-glycero-3-Phosphoethanolamine_C5H14NO6P + 0.0415 (9Z)-hexadecenoic acid in the cytosol. 1-Acyl-sn-glycero-3-phosphoethanolamine aldehydohydrolase, encoded by PAS_chr4_0153.
- H2O_H2O + sn-glycero-3-Phosphoethanolamine_C5H14NO6P -> Ethanolamine_C2H7NO + sn-Glycerol 3-phosphate_C3H9O6P in the cytosol. sn-Glycero-3-phosphoethanolamine glycerophosphohydrolase, encoded by PAS_chr3_0305.
- H2O_H2O + 1-Acyl-sn-glycero-3-phosphocholine_C9H20NO7PR -> 0.1265 (9Z,12Z,15Z)-Octadecatrienoic acid_C18H30O2 + 0.167 Hexadecanoic acid_C16H32O2 + 0.0305 Octadecanoic acid_C18H36O2 + 0.3415 (9Z)-Octadecenoic acid_C18H34O2 + 0.293 (9Z,12Z)-Octadecadienoic acid_C18H32O2 + sn-glycero-3-Phosphocholine_C8H21NO6P + 0.0415 (9Z)-hexadecenoic acid in the cytosol. 1-Acyl-sn-glycero-3-phosphocholine acylhydrolase, no gene assigned.
- H2O_H2O + sn-glycero-3-Phosphocholine_C8H21NO6P -> Choline_C5H14NO + sn-Glycerol 3-phosphate_C3H9O6P in the cytosol. sn-Glycero-3-phosphocholine glycerophosphohydrolase, encoded by PAS_chr3_0305.
- H2O_H2O + Phosphatidylglycerophosphate_C8H14O13P2R2 -> Orthophosphate_H3PO4 + Phosphatidylglycerol_C8H13O10PR2 in the cytosol. Phosphatidylglycerophosphate phosphohydrolase, no gene assigned.
- Glycerone phosphate_C3H7O6P + 0.167 Palmitoyl-CoA_C37H66N7O17P3S + 0.3415 (9Z)-Octadecenoyl-CoA_C39H68N7O17P3S + 0.293 (9Z,12Z)-Octadecadienoyl-CoA_C39H66N7O17P3S + 0.1265 (9Z,12Z,15Z)-Octadecatrienoyl-CoA_C39H64N7O17P3S + 0.0305 Stearoyl-CoA_C39H70N7O17P3S + 0.0415 (9Z)-hexadecenoyl-CoA -> CoA_C21H36N7O16P3S + Acylglycerone phosphate_C4H6O7PR in the cytosol. Acyl-CoA:glycerone-phosphate O-acyltransferase, encoded by PAS_chr1-3_0081 or PAS_chr3_0073.
- H+_H + NADPH_C21H30N7O17P3 + Acylglycerone phosphate_C4H6O7PR -> NADP+_C21H29N7O17P3 + 1-Acyl-sn-glycerol 3-phosphate_C4H8O7PR in the cytosol. 1-acylglycerone phosphate reductase, no gene assigned.
- Phosphatidylserine_C8H12NO10PR2 -> Phosphatidylethanolamine_C7H12NO8PR2 + CO2_CO2 in the golgi. Phsophatidyl-L-serine carboxy-lyase, encoded by PAS_chr3_1127.
- Phosphatidylserine_C8H12NO10PR2 -> Phosphatidylethanolamine_C7H12NO8PR2 + CO2_CO2 in the vacuole. Phsophatidyl-L-serine carboxy-lyase, encoded by PAS_chr3_1127.
- Phosphatidylserine_C8H12NO10PR2 -> CO2_CO2 + Phosphatidylethanolamine_C7H12NO8PR2 in the mitochondrion. Phsophatidyl-L-serine carboxy-lyase, encoded by PAS_chr1-4_0019.
- H+_H + NADH_C21H29N7O14P2 + Glycerone phosphate_C3H7O6P -> NAD+_C21H28N7O14P2 + sn-Glycerol 3-phosphate_C3H9O6P in the mitochondrion. sn-Glycerol-3-phosphate:NAD+ 2-oxidoreductase, encoded by PAS_chr2-2_0111.
- FAD_C27H33N9O15P2 + sn-Glycerol 3-phosphate_C3H9O6P -> FADH2_C27H35N9O15P2 + Glycerone phosphate_C3H7O6P in the mitochondrion. sn-Glycerol-3-phosphate:(acceptor) 2-oxidoreductase, encoded by PAS_chr3_0579.